Alanine, aspartate and glutamate metabolism in an organism or community that the file does not name
Subsystem of S42_minglc_871_04-11-2021 (andreas-wagner-uzh/community-assembly-2022), a genome-scale metabolic model of an organism or community that the file does not name. It holds 3 reactions.
The model file names no subsystems; reactions are grouped by the subsystem or pathway that their identifiers have in BiGG, VMH, KEGG or MetaCyc, so a group may be only a fragment of its pathway.

- L-Aspartate -> CO2 + L-Alanine in the cytosol. L-Aspartate 4-carboxy-lyase, no gene assigned.
- L-Alanine + glx -> Pyruvate + Glycine in the cytosol. L-Alanine:glyoxylate aminotransferase, no gene assigned.
- ATP + NH3 + L-Aspartate -> PPi + AMP + L-Asparagine in the cytosol. L-Aspartate:ammonia ligase (AMP-forming), no gene assigned.